# Cardiolipin Biosynthesis CL(16:0/22:5(7Z,10Z,13Z,16Z,19Z)/22:5(7Z,10Z,13Z,16Z,19Z)/18:1(9Z)) (SMP0068890, PW069903)

Organism: Mus musculus
Category: Metabolic

## Summary
Cardiolipin (CL) is an important component of the inner mitochondrial membrane where it constitutes about 20% of the total lipid composition. It is essential for the optimal function of numerous enzymes that are involved in mitochondrial energy metabolism (Wikipedia). Cardiolipin biosynthesis occurs mainly in the mitochondria, but there also exists an alternative synthesis route for CDP-diacylglycerol that takes place in the endoplasmic reticulum. This second route may supplement this pathway. All membrane-localized enzymes are coloured dark green in the image. First, dihydroxyacetone phosphate (or glycerone phosphate) from glycolysis is used by the cytosolic enzyme glycerol-3-phosphate dehydrogenase [NAD(+)] to synthesize sn-glycerol 3-phosphate. Second, the mitochondrial outer membrane enzyme glycerol-3-phosphate acyltransferase esterifies an acyl-group to the sn-1 position of sn-glycerol 3-phosphate to form 1-acyl-sn-glycerol 3-phosphate (lysophosphatidic acid or LPA). Third, the enzyme 1-acyl-sn-glycerol-3-phosphate acyltransferase converts LPA into phosphatidic acid (PA or 1,2-diacyl-sn-glycerol 3-phosphate) by esterifying an acyl-group to the sn-2 position of the glycerol backbone. PA is then transferred to the inner mitochondrial membrane to continue cardiolipin synthesis. Fourth, magnesium-dependent phosphatidate cytidylyltransferase catalyzes the conversion of PA into CDP-diacylglycerol. Fifth, CDP-diacylglycerol--glycerol-3-phosphate 3-phosphatidyltransferase synthesizes phosphatidylglycerophosphate (PGP). Sixth, phosphatidylglycerophosphatase and protein-tyrosine phosphatase dephosphorylates PGP to form phosphatidylglycerol (PG). Last, cardiolipin synthase catalyzes the synthesis of cardiolipin by transferring a phosphatidyl group from a second CDP-diacylglycerol to PG. It requires a divalent metal cation cofactor.

## Reactions and transport
1. NADH + Dihydroxyacetone phosphate + Hydrogen Ion => NAD + Glycerol 3-phosphate; catalysed by Glycerol-3-phosphate dehydrogenase [NAD(+)], cytoplasmic (Gpd1)
2. Palmityl-CoA + Glycerol 3-phosphate => Coenzyme A + LPA(16:0/0:0); catalysed by Glycerol-3-phosphate acyltransferase 1, mitochondrial (Gpam)
3. Clupanodonoyl-CoA + LPA(16:0/0:0) => Coenzyme A + PA(16:0/22:5(7Z,10Z,13Z,16Z,19Z)); catalysed by 1-acyl-sn-glycerol-3-phosphate acyltransferase epsilon (Agpat5)
4. Transport: PA(16:0/22:5(7Z,10Z,13Z,16Z,19Z)) [Mitochondrial Outer Membrane] => PA(16:0/22:5(7Z,10Z,13Z,16Z,19Z)) [Mitochondrial Inner Membrane]
5. PA(16:0/22:5(7Z,10Z,13Z,16Z,19Z)) + Cytidine triphosphate => CDP-DG(16:0/22:5(7Z,10Z,13Z,16Z,19Z)) + Pyrophosphate; catalysed by Phosphatidate cytidylyltransferase 2 (Cds2); EC 2.7.7.41
6. CDP-DG(16:0/22:5(7Z,10Z,13Z,16Z,19Z)) + Glycerol 3-phosphate => Cytidine monophosphate + PGP(16:0/22:5(7Z,10Z,13Z,16Z,19Z)); catalysed by CDP-diacylglycerol--glycerol-3-phosphate 3-phosphatidyltransferase, mitochondrial (Pgs1); EC 2.7.8.5
7. Water + PGP(16:0/22:5(7Z,10Z,13Z,16Z,19Z)) => PG(16:0/22:5(7Z,10Z,13Z,16Z,19Z)) + Phosphate; catalysed by Phosphatidylglycerophosphatase and protein-tyrosine phosphatase 1 (Ptpmt1)
8. CDP-DG(22:5(7Z,10Z,13Z,16Z,19Z)/18:1(9Z)) + PG(16:0/22:5(7Z,10Z,13Z,16Z,19Z)) => Cytidine monophosphate + CL(16:0/22:5(7Z,10Z,13Z,16Z,19Z)/22:5(7Z,10Z,13Z,16Z,19Z)/18:1(9Z)); catalysed by Cardiolipin synthase (CMP-forming) (Crls1)

## Linked pathways
Glycolysis via Dihydroxyacetone phosphate

## Proteins
Glycerol-3-phosphate acyltransferase 1, mitochondrial (Gpam, Q61586); Phosphatidylglycerophosphatase and protein-tyrosine phosphatase 1 (Ptpmt1, Q66GT5); CDP-diacylglycerol--glycerol-3-phosphate 3-phosphatidyltransferase, mitochondrial (Pgs1, Q8BHF7); Phosphatidate cytidylyltransferase 2 (Cds2, Q99L43); 1-acyl-sn-glycerol-3-phosphate acyltransferase epsilon (Agpat5, Q9D1E8); Cardiolipin synthase (CMP-forming) (Crls1, Q80ZM8); Glycerol-3-phosphate dehydrogenase [NAD(+)], cytoplasmic (Gpd1, P13707)

## Metabolites
CDP-DG(16:0/22:5(7Z,10Z,13Z,16Z,19Z)); CDP-DG(22:5(7Z,10Z,13Z,16Z,19Z)/18:1(9Z)); CL(16:0/22:5(7Z,10Z,13Z,16Z,19Z)/22:5(7Z,10Z,13Z,16Z,19Z)/18:1(9Z)); Clupanodonoyl-CoA; Coenzyme A; Cytidine monophosphate; Cytidine triphosphate; Dihydroxyacetone phosphate; Glycerol 3-phosphate; Hydrogen Ion; LPA(16:0/0:0); NAD; NADH; PA(16:0/22:5(7Z,10Z,13Z,16Z,19Z)); PG(16:0/22:5(7Z,10Z,13Z,16Z,19Z)); PGP(16:0/22:5(7Z,10Z,13Z,16Z,19Z)); Palmityl-CoA; Phosphate; Pyrophosphate; Water